De Novo Triacylglycerol Biosynthesis TG(i-20:0/i-17:0/a-25:0) (SMP0040521, PW041425)

Organism: Homo sapiens
Category: Metabolic

Description
A triglyceride (TG, triacylglycerol, TAG, or triacylglyceride) is an ester derived from glycerol and three fatty acids. Triglycerides are the main constituents of body fat in humans and other animals, as well as vegetable fat. They are also present in the blood to enable the bidirectional transference of adipose fat and blood glucose from the liver, and are a major component of human skin oils. (Wikipedia) De novo biosynthesis of triglycerides is also known as the phosphatidic acid pathway, and it is mainly associated with the liver and adipose tissue. All membrane-localized enzymes are coloured dark green in the image. First, dihydroxyacetone phosphate (or glycerone phosphate) from glycolysis is used by the cytosolic enzyme glycerol-3-phosphate dehydrogenase [NAD(+)] to synthesize sn-glycerol 3-phosphate. Second, the mitochondrial outer membrane enzyme glycerol-3-phosphate acyltransferase esterifies an acyl-group to the sn-1 position of sn-glycerol 3-phosphate to form 1-acyl-sn-glycerol 3-phosphate (lysophosphatidic acid or LPA). The next three steps are localized to the endoplasmic reticulum membrane. The enzyme 1-acyl-sn-glycerol-3-phosphate acyltransferase converts LPA into phosphatidic acid (1,2-diacyl-sn-glycerol 3-phosphate) by esterifying an acyl-group to the sn-2 position of the glycerol backbone. Next, magnesium-dependent phosphatidate phosphatase catalyzes the conversion of phosphatidic acid into diacylglycerol. Last, the enzyme diacylglycerol O-acyltransferase synthesizes triacylglycerol from diacylglycerol and a fatty acyl-CoA.

Proteins
Glycerol-3-phosphate acyltransferase 1, mitochondrial (GPAM, Q9HCL2); Glycerol-3-phosphate dehydrogenase [NAD(+)], cytoplasmic (GPD1, P21695); 1-acyl-sn-glycerol-3-phosphate acyltransferase alpha (AGPAT1, Q99943); Diacylglycerol O-acyltransferase 1 (DGAT1, O75907); Phosphatidate phosphatase LPIN1 (LPIN1, Q14693)

Metabolites
Anteisopentacosanoyl-CoA; Coenzyme A; DG(i-20:0/i-17:0/0:0); Dihydroxyacetone phosphate; Glycerol 3-phosphate; Hydrogen Ion; Isoeicosanoyl-CoA; Isoheptadecanoyl-CoA; LPA(i-20:0/0:0); NAD; NADH; PA(i-20:0/i-17:0); Phosphate; TG(i-20:0/i-17:0/a-25:0); Water

Reactions
1. NADH + Dihydroxyacetone phosphate + Hydrogen Ion => NAD + Glycerol 3-phosphate; catalysed by Glycerol-3-phosphate dehydrogenase [NAD(+)], cytoplasmic (GPD1)
2. Isoeicosanoyl-CoA + Glycerol 3-phosphate => Coenzyme A + LPA(i-20:0/0:0); catalysed by Glycerol-3-phosphate acyltransferase 1, mitochondrial (GPAM)
3. LPA(i-20:0/0:0) + Isoheptadecanoyl-CoA => Coenzyme A + PA(i-20:0/i-17:0); catalysed by 1-acyl-sn-glycerol-3-phosphate acyltransferase alpha (AGPAT1)
4. Water + PA(i-20:0/i-17:0) => DG(i-20:0/i-17:0/0:0) + Phosphate; catalysed by Phosphatidate phosphatase LPIN1 (LPIN1)
5. DG(i-20:0/i-17:0/0:0) + Anteisopentacosanoyl-CoA => Coenzyme A + TG(i-20:0/i-17:0/a-25:0); catalysed by Diacylglycerol O-acyltransferase 1 (DGAT1)

Linked pathways
Glycolysis via Dihydroxyacetone phosphate

References
PMID 18238778, PMID 21873652, PMID 16214399, PMID 8944226, PMID 24549054, PMID 7772607, PMID 14702039, PMID 17974005